Organism: Saccharomyces cerevisiae
Category: Metabolic

Summary:
The biosynthesis of cardiolipin (CL) begins in the endoplasmic reticulum. Glycerone phosphate interacts with an NADPH resulting in the release of NADP and glycerol 3-phosphate. Glycerol 3-phosphate reacts with glycerol-3-phosphate O-acyltransferase resulting in the release of 1-acyl-sn-glycerol 3-phosphate (lysophosphatidic acid or LysoPA). The resulting compound reacts with an acyl-CoA via lysophosphatidate acyltransferase, resulting in the release of a phosphatidic acid (PA or 1,2-diacyl-sn-glycerol 3-phosphate). Phosphatidic acid is transported to the mitochondrial outer membrane. Once in, it gets transported into the mitochondrial inner membrane. The phosphatidic acid reacts with cytidine triphosphate through a phosphatidate cytidyltransferase resulting in the release of a CDP-diacylglycerol (CDP-DG). The resulting compound reacts with a glycerol 3-phosphate through a CDP-diacylglycerol-glycerol-3-phosphate 3-phosphatidyltransferase resulting in the release of cytidine monophosphate and phosphatidylglycerophosphate (PGP). PGP reacts with phosphatidylglycerophosphatase GEP4 resulting in the release of phosphatidylglycerol (PG). PG reacts with a CDP-DG through a cardiolipin synthase resulting in the release of CL and cytidine monophosphate. Cardiolipin remodelling begins with the removal of an acyl chain to form 1-monolysocardiolipin (1-MLCL) via the lipase Cld1p. This is followed by the enzyme Taz1p transferring an acyl chain from a phospholipid (e.g. phosphatidylcholine) to reform cardiolipin.

Steps:
1. Hydrogen Ion + Glycerone phosphate + NADPH => NADP + Glycerol 3-phosphate
2. (2E)-Hexadecenoyl-CoA + Glycerol 3-phosphate => Coenzyme A + 1-palmitoylglycerol 3-phosphate; catalysed by Glycerol-3-phosphate O-acyltransferase (GPT2, SCT1)
3. Palmityl-CoA + 1-palmitoylglycerol 3-phosphate => Coenzyme A + PA(16:0/16:1(9Z)); catalysed by oleoyl-CoA: lysophosphatidate acyltransferase (LOA1, ALE1, TGL4, SLC1, TGL5)
4. Transport: PA(16:0/16:1(9Z)) [Mitochondrial Outer Membrane] => PA(16:0/16:1(9Z)) [Inner Membrane]; transporter: Ups1/Mdm35p heterodimer (UPS1, MDM35)
5. Transport: PA(16:0/16:1(9Z)) [Endoplasmic Reticulum] => PA(16:0/16:1(9Z)) [Mitochondrial Outer Membrane]; transporter: ERMES COMPLEX (MMM1, MDM12, MDM10, MDM34)
6. PA(16:0/16:1(9Z)) + Cytidine triphosphate + Hydrogen Ion => CDP-DG(16:0/16:1(9Z)) + Pyrophosphate; catalysed by Phosphatidate cytidylyltransferase (CDS1, TAM41); EC 2.7.7.41
7. CDP-DG(16:0/16:1(9Z)) + Glycerol 3-phosphate => PGP(16:0/16:1(9Z)) + Cytidine monophosphate + Hydrogen Ion; catalysed by CDP-diacylglycerol--glycerol-3-phosphate 3-phosphatidyltransferase (PGS1); EC 2.7.8.5
8. PGP(16:0/16:1(9Z)) + Water => PG(16:0/16:1(9Z)) + Phosphate; catalysed by Phosphatidylglycerophosphatase GEP4, mitochondrial (GEP4); EC 3.1.3.27
9. PG(16:0/16:1(9Z)) + CDP-DG(16:1(9Z)/18:1(11Z)) => Cytidine monophosphate + CL(16:0/16:1(9Z)/16:1(9Z)/18:1(11Z)) + Hydrogen Ion; catalysed by Cardiolipin synthase (CMP-forming) (CRD1); EC 2.7.8.41
10. CL(16:0/16:1(9Z)/16:1(9Z)/18:1(11Z)) => CL(16:0/16:1(9Z)/16:1(9Z)/18:1(11Z)) (the change is not specified)
11. CL(16:0/16:1(9Z)/16:1(9Z)/18:1(11Z)) => 1-MLCL(0:0/16:0/16:0/16:0); catalysed by lipase Cldp1 (CENPK1137D_3078)
12. 1-MLCL(0:0/16:0/16:0/16:0) => 2-MLCL(16:0/16:0/16:0/0:0)
13. 2-MLCL(16:0/16:0/16:0/0:0) => 2-MLCL(16:0/16:0/16:0/0:0) (the change is not specified)
14. 2-MLCL(16:0/16:0/16:0/0:0) => CL(16:0/16:1(9Z)/16:1(9Z)/18:1(11Z)); catalysed by transacylase Taz1p (CENPK1137D_1833)

Proteins:
Glycerol-3-phosphate O-acyltransferase 2 (GPT2, P36148); Glycerol-3-phosphate O-acyltransferase 1 (SCT1, P32784); acyl-CoA:lyso-phospholipid acyltransferase (ALE1, Q08548); Probable 1-acyl-sn-glycerol-3-phosphate acyltransferase (SLC1, P33333); Lipase 4 (TGL4, P36165); Lysophosphatidic acid:oleoyl-CoA acyltransferase 1 (LOA1, Q06508); Lipase 5 (TGL5, Q12043); CDP-diacylglycerol--glycerol-3-phosphate 3-phosphatidyltransferase (PGS1, P25578); Phosphatidate cytidylyltransferase, mitochondrial (TAM41, P53230); Phosphatidylglycerophosphatase GEP4, mitochondrial (GEP4, P38812); Protein UPS1, mitochondrial (UPS1, Q05776); Mitochondrial distribution and morphology protein 34 (MDM34, P53083); Phosphatidate cytidylyltransferase (CDS1, P38221); Mitochondrial distribution and morphology protein 35 (MDM35, O60200); Maintenance of mitochondrial morphology protein 1 (MMM1, P41800); Mitochondrial distribution and morphology protein 10 (MDM10, P18409); Mitochondrial distribution and morphology protein 12 (MDM12, Q92328); Cardiolipin synthase (CMP-forming) (CRD1, Q07560); lipase Cldp1 (CENPK1137D_3078, N1P9W4); transacylase Taz1p (CENPK1137D_1833, N1NWI7)

Metabolites:
(2E)-Hexadecenoyl-CoA; 1-MLCL(0:0/16:0/16:0/16:0); 1-palmitoylglycerol 3-phosphate; 2-MLCL(16:0/16:0/16:0/0:0); CDP-DG(16:0/16:1(9Z)); CDP-DG(16:1(9Z)/18:1(11Z)); CL(16:0/16:1(9Z)/16:1(9Z)/18:1(11Z)); Coenzyme A; Cytidine monophosphate; Cytidine triphosphate; Glycerol 3-phosphate; Glycerone phosphate; Hydrogen Ion; NADP; NADPH; PA(16:0/16:1(9Z)); PG(16:0/16:1(9Z)); PGP(16:0/16:1(9Z)); Palmityl-CoA; Phosphate; Pyrophosphate; Water

References:
PMID 24184646

Pathway: Cardiolipin Biosynthesis CL(16:0/16:1(9Z)/16:1(9Z)/18:1(11Z)) (SMP0011683, PW012541)